model_modified (SysBioChalmers/EnzymeConstrained_humanModels): Glycosphingolipid metabolism
Organism: Homo sapiens
25 reactions and 93 genes.

1. HMR_0787, EC 3.2.1.45
   glucosylceramide pool + H2O => ceramide pool + glucose  (lysosome)
   Genes: GBA1 or ENSG00000227074 or ENSG00000227861 or SAPCD1 or ENSG00000229176 or ENSG00000234951 or ENSG00000237918 or ENSG00000262446

2. HMR_0794, EC 3.1.6.2
   dehydroepiandrosterone sulfate + H2O => dehydroepiandrosterone + H+ + sulfate  (cytosol)
   Genes: STS

3. HMR_0797, EC 3.1.4.12
   H2O + SM pool => ceramide pool + H+ + phosphocholine  (lysosome)
   Genes: SMPD3 or SMPD2 or SMPD4 or SMPD1 or ENPP7

4. Beta-N-Acetylhexosaminidase (HMR_0808), EC 3.2.1.52
   globoside + H2O => globotriaosylceramide + N-acetylgalactosamine  (lysosome)
   Genes: HEXB or HEXD or HEXA

5. HMR_0804, EC 3.2.1.52
   globotriaosylceramide + H2O => galactose + LacCer pool  (lysosome)
   Genes: HEXB or HEXD or HEXA

6. HMR_0832, EC 3.2.1.23
   GM1 + H2O => galactose + GM2  (lysosome)
   Genes: LCT and GLB1L and GLB1 and TMPPE

7. HMR 0835 (HMR_0835)
   GM2 + GM2A => GM2A-GM2  (lysosome)
   Genes: GM2A

8. Beta-N-Acetylhexosaminidase (HMR_0836), EC 3.2.1.52
   GM2A-GM2 + H2O => GM2A + GM3 + N-acetylgalactosamine  (lysosome)
   Genes: HEXB or HEXD or HEXA

9. HMR_0826, EC 3.2.1.18
   GM3 + H2O => LacCer pool + N-acetylneuraminate  (lysosome)
   Genes: NEU2 or NEU3 or NEU4 or NEU1 or ENSG00000227129 or ENSG00000234846

10. HMR_0834, EC 3.2.1.18
   H2O + GM4 => D-galactosyl-N-acylsphingosine + H+ + N-acetylneuraminate  (lysosome)
   Genes: NEU2 or TICRR or NEU3 or ENSG00000184494 or NEU4 or NEU1 or ENSG00000223957 or ENSG00000227129 or ENSG00000227315 or ENSG00000228691 or ENSG00000234343 or ENSG00000234846 or ENSG00000277926

11. HMR_0792, EC 2.8.2.11
   D-galactosyl-N-acylsphingosine + PAPS => PAP + sulfatide  (lysosome)
   Genes: GAL3ST1

12. HMR_0790, EC 3.1.6.8
   H2O + sulfatide => D-galactosyl-N-acylsphingosine + H+ + sulfate  (lysosome)
   Genes: ARSD or ARSA or ARSL

13. Galactosylceramidase (HMR_0793), EC 3.2.1.46
   D-galactosyl-N-acylsphingosine + H2O => ceramide pool + glucose  (lysosome)
   Genes: GALC

14. HMR_0914, EC 3.2.1.46
   H2O + psychosine => galactose + sphingosine  (lysosome)
   Genes: GALC
   Evidence: PMID 8281145

15. HMR_0915, EC 2.8.2.11
   PAPS + psychosine <=> PAP + psychosine sulfate  (cytosol)
   Genes: GAL3ST1
   Evidence: PMID 1330860

16. HMR_0919, EC 2.4.1.45
   ceramide pool + UDP-galactose => D-galactosyl-N-acylsphingosine + H+ + UDP  (cytosol)
   Genes: UGT8
   Evidence: PMID 9125199, 423891

17. HMR_0924, EC 2.4.1.-
   D-galactosyl-N-acylsphingosine + UDP-galactose => digalactosylceramide + H+ + UDP  (cytosol)
   Genes: GLT8D1 or B4GALT7 or PIGV or PIGB or POMGNT1 or B4GALT1 or UGGT2 or GALNTL5 or GALNT7 or B4GALT2 or A4GNT or B4GALT6 or PIGZ or GLT8D2 or B4GALT4 or GCNT7 or STT3A or UGGT1 or B4GALNT3 or PIGM or OGT or GBGT1 or B3GNT7 or B4GALT5 or B4GALT3 or B3GALT2 or B3GALNT2 or POGLUT1 or STT3B or B4GALNT2 or MGAT5B or B3GNT2 or B3GALT1 or FUT9 or POFUT3 or QTGAL or B3GNT4 or B3GNT5 or B3GNT8 or B3GNT3 or FUT7 or B4GALNT4 or B3GALT5 or B3GLCT or ENSG00000189366 or FUT4 or POFUT4 or B3GNT6 or GLT6D1 or MGAT4D or B3GNT9 or ALG1L2
   Evidence: PMID 7930586

18. HMR_0920, EC 2.4.1.45
   ceramide pool + UDP-galactose => D-galactosyl-N-acylsphingosine + H+ + UDP  (Golgi apparatus)
   Genes: UGT8
   Evidence: PMID 9125199, 423891

19. HMR_0925, EC 2.4.1.-
   D-galactosyl-N-acylsphingosine + UDP-galactose => digalactosylceramide + H+ + UDP  (Golgi apparatus)
   Genes: GLT8D1 or B4GALT7 or PIGV or PIGB or POMGNT1 or B4GALT1 or UGGT2 or GALNTL5 or GALNT7 or B4GALT2 or A4GNT or B4GALT6 or PIGZ or GLT8D2 or B4GALT4 or GCNT7 or STT3A or UGGT1 or B4GALNT3 or PIGM or OGT or GBGT1 or B3GNT7 or B4GALT5 or B4GALT3 or B3GALT2 or B3GALNT2 or POGLUT1 or STT3B or B4GALNT2 or MGAT5B or B3GNT2 or B3GALT1 or FUT9 or POFUT3 or QTGAL or B3GNT4 or B3GNT5 or B3GNT8 or B3GNT3 or FUT7 or B4GALNT4 or B3GALT5 or B3GLCT or ENSG00000189366 or FUT4 or POFUT4 or B3GNT6 or GLT6D1 or MGAT4D or B3GNT9 or ALG1L2
   Evidence: PMID 7930586

20. HMR_0921, EC 2.4.1.45
   ceramide pool + UDP-galactose => D-galactosyl-N-acylsphingosine + H+ + UDP  (endoplasmic reticulum)
   Genes: UGT8
   Evidence: PMID 9125199, 423891

21. HMR_0926, EC 2.4.1.-
   glucosylceramide pool + UDP-galactose => H+ + LacCer pool + UDP  (cytosol)
   Genes: GLT8D1 or B4GALT7 or PIGV or PIGB or POMGNT1 or B4GALT1 or UGGT2 or GALNTL5 or GALNT7 or B4GALT2 or A4GNT or B4GALT6 or PIGZ or GLT8D2 or B4GALT4 or GCNT7 or STT3A or UGGT1 or B4GALNT3 or PIGM or OGT or GBGT1 or B3GNT7 or B4GALT5 or B4GALT3 or B3GALT2 or B3GALNT2 or POGLUT1 or STT3B or B4GALNT2 or MGAT5B or B3GNT2 or B3GALT1 or FUT9 or POFUT3 or QTGAL or B3GNT4 or B3GNT5 or B3GNT8 or B3GNT3 or FUT7 or B4GALNT4 or B3GALT5 or B3GLCT or ENSG00000189366 or FUT4 or POFUT4 or B3GNT6 or GLT6D1 or MGAT4D or B3GNT9 or ALG1L2
   Evidence: PMID 11172001

22. N-Acylsphingosine Galactosyltransferase (RE2677E), EC 2.4.1.47
   UDP-galactose + ceramide pool => H+ + UDP + D-galactosyl-N-acylsphingosine  (extracellular)
   Evidence: PMID 423891, 9125199

23. N-Acylsphingosine Galactosyltransferase (RE2677N), EC 2.4.1.47
   UDP-galactose + ceramide pool => H+ + UDP + D-galactosyl-N-acylsphingosine  (nucleus)
   Evidence: PMID 423891, 9125199

24. Galactosylceramide Sulfotransferase (RE2718G), EC 2.8.2.11
   PAPS + psychosine => H+ + PAP + psychosine sulfate  (Golgi apparatus)
   Genes: GAL3ST1
   Evidence: PMID 1330860

25. Galactosylceramide Sulfotransferase (RE2722G), EC 2.8.2.11
   PAPS + Galactosyl Glucosyl Ceramide => PAP + lactosylceramide sulfate  (Golgi apparatus)
   Genes: GAL3ST1
   Evidence: PMID 1330860

Genes: GBA1, ENSG00000227074, ENSG00000227861, SAPCD1, ENSG00000229176, ENSG00000234951, ENSG00000237918, ENSG00000262446, ARSD, ARSA, ARSL, GAL3ST1, GALC, STS, SMPD3, SMPD2, SMPD4, SMPD1, ENPP7, HEXB, HEXD, HEXA, NEU2, NEU3, NEU4, NEU1, ENSG00000227129, ENSG00000234846, LCT, GLB1L, GLB1, TMPPE, TICRR, ENSG00000184494, ENSG00000223957, ENSG00000227315, ENSG00000228691, ENSG00000234343, ENSG00000277926, GM2A, UGT8, GLT8D1, B4GALT7, PIGV, PIGB, POMGNT1, B4GALT1, UGGT2, GALNTL5, GALNT7, B4GALT2, A4GNT, B4GALT6, PIGZ, GLT8D2, B4GALT4, GCNT7, STT3A, UGGT1, B4GALNT3, PIGM, OGT, GBGT1, B3GNT7, B4GALT5, B4GALT3, B3GALT2, B3GALNT2, POGLUT1, STT3B, B4GALNT2, MGAT5B, B3GNT2, B3GALT1, FUT9, POFUT3, QTGAL, B3GNT4, B3GNT5, B3GNT8, B3GNT3, FUT7, B4GALNT4, B3GALT5, B3GLCT, ENSG00000189366, FUT4, POFUT4, B3GNT6, GLT6D1, MGAT4D, B3GNT9, ALG1L2